output_orthofinder_from_LF82 (PaulineGHG/aucomana): glycine cleavage
Organism: an organism or community that the file does not name
3 reactions and 7 genes.

reaction | equation | compartment | EC | gene rule | PMID
GCVP-RXN: glycine dehydrogenase [decarboxylating] | glycine + H+ + a [glycine-cleavage complex H protein] N6-[(R)-lipoyl]-L-lysine <=> a [glycine-cleavage complex H protein] N6-aminomethyldihydrolipoyl-L-lysine + CO2 | cytosol | - | (UTI89_C2932) or (UTI89_C3289) or (UTI89_C3288) | -
GCVT-RXN: glycine cleavage system H protein | a [glycine-cleavage complex H protein] N6-aminomethyldihydrolipoyl-L-lysine + a tetrahydrofolate <=> a [glycine-cleavage complex H protein] N6-dihydrolipoyl-L-lysine + a 5,10-methylenetetrahydrofolate + ammonium | cytosol | - | (UTI89_C3290) or (UTI89_C2933) or (UTI89_C3289) | -
RXN-8629: Dihydrolipoyl dehydrogenase | a [glycine-cleavage complex H protein] N6-dihydrolipoyl-L-lysine + NAD+ <=> a [glycine-cleavage complex H protein] N6-[(R)-lipoyl]-L-lysine + NADH + H+ | cytosol | - | (UTI89_C0129) or (UTI89_C3289) or (UTI89_C5027) | -

Genes: UTI89_C2932, UTI89_C3289, UTI89_C3288, UTI89_C3290, UTI89_C2933, UTI89_C0129, UTI89_C5027